Aromatic Compound degradation in Actinomyces massiliensis 4401292
Subsystem of EMBL GEMs Actinomyces massiliensis 4401292, a genome-scale metabolic model of Actinomyces massiliensis 4401292. It holds 10 reactions and 1 gene.
The model file names no subsystems; reactions are grouped by the subsystem or pathway that their identifiers have in BiGG, VMH, KEGG or MetaCyc, so a group may be only a fragment of its pathway.

- ATP + CoA + 4 H+ + Benzoate -> AMP + Diphosphate + Benzoyl-CoA in the cytosol. Benzoate CoA ligase (EC 6.2.1.25), encoded by WP_081486234.1.
- CoA + 4 H+ + O-Succinylbenzoyl-CoA <-> Succinyl-CoA + Benzoyl-CoA in the cytosol. Benzoylsuccinyl-CoA thiolase, no gene assigned.
- 4 H+ + Succinyl-CoA + Benzoate <-> Succinate + Benzoyl-CoA in the cytosol. Succinyl:benzoate CoA transferase, no gene assigned.
- Succinyl-CoA + Benzylsuccinate <-> Succinate + Benzylsuccinyl-CoA in the cytosol. Benzylsuccinate CoA-transferase (EC 2.8.3.15), no gene assigned.
- 4-Hydroxybenzoate + Succinyl-CoA <-> Succinate + 4 hydroxybenoyl CoA in the cytosol. Succinyl:4-hydroxybenzoate CoA transferase, no gene assigned.
- 4-Hydroxybenzoate + ATP + CoA -> AMP + Diphosphate + 4 hydroxybenoyl CoA in the cytosol. 4-hydroxybenzoate--coenzyme A ligase (EC 6.2.1.27), encoded by WP_081486234.1.
- FADH2 + E-Phenylitaconyl-CoA -> FAD + Benzylsuccinyl-CoA in the cytosol. Benzylsuccinyl-CoA dehydrogenase, no gene assigned.
- Fumarate + Toluene <-> Benzylsuccinate in the cytosol. Benzylsuccinate synthase (EC 4.1.99.11), no gene assigned.
- H2O + E-Phenylitaconyl-CoA <-> (Hydroxymethylphenyl)succinyl-CoA in the cytosol. Phenylitaconyl-CoA hydratase (EC 4.2.1.-), no gene assigned.
- NAD+ + (Hydroxymethylphenyl)succinyl-CoA <-> H+ + NADH + O-Succinylbenzoyl-CoA in the cytosol. 2-[hydroxy(phenyl)methyl]-succinyl-CoA dehydrogenase, no gene assigned.